gapfilled_cpd11416_c0 (C-CoMP-STC/GEM-mit1002): Glyoxylate and dicarboxylate metabolism
Organism: an organism or community that the file does not name
14 reactions and 15 genes.
The model file names no subsystems; reactions are grouped by the subsystem or pathway that their identifiers have in BiGG, VMH, KEGG or MetaCyc, so a group may be only a fragment of its pathway.

reaction | equation | compartment | EC | gene rule | PMID
rxn01280_c0: (R)-Glycerate:NAD+ oxidoreductase | NAD + Glycerate <-> NADH + H+ + Tartronate semialdehyde | cytosol | 1.1.1.60 | 1897 | -
rxn01015_c0: hydroxypyruvate aldose-ketose-isomerase | Hydroxypyruvate <-> Tartronate semialdehyde | cytosol | 5.3.1.22 | 354 | -
rxn01281_c0: (R)-Glycerate:NADP+ oxidoreductase | NADP + Glycerate <-> NADPH + H+ + Tartronate semialdehyde | cytosol | 1.1.1.60 | 1897 | -
rxn00336_c0: isocitrate glyoxylate-lyase (succinate-forming) | Isocitrate <-> Succinate + Glyoxalate | cytosol | 4.1.3.1 | 2733 | -
rxn00328_c0: 4-hydroxy-2-oxoglutarate glyoxylate-lyase (pyruvate-forming) | 4-Hydroxy-2-oxoglutarate <-> Pyruvate + Glyoxalate | cytosol | 4.1.3.16, 4.1.3.42 | (2320 or 2349) and (2320 or 2349) | -
rxn00512_c0: Glycolate:NAD+ oxidoreductase | NAD + Glycolate <-> NADH + Glyoxalate + H+ | cytosol | 1.1.1.26, 1.1.1.29, 1.1.99.14 | - | -
rxn00324_c0: Glycolate:NADP+ oxidoreductase | NADP + Glycolate <-> NADPH + Glyoxalate + H+ | cytosol | 1.1.1.26, 1.1.1.79 | - | -
rxn00006_c0: hydrogen-peroxide:hydrogen-peroxide oxidoreductase | 2 H2O + O2 -> 2 H2O2 | cytosol | 1.11.1.21, 1.11.1.6 | 3418 or 447 or 2381 or 3236 or 2428 | -
rxn00691_c0: 10-Formyltetrahydrofolate amidohydrolase | H2O + 10-Formyltetrahydrofolate -> Formate + H+ + Tetrahydrofolate | cytosol | 3.5.1.10 | 387 | -
rxn00371_c0: Formate:NAD+ oxidoreductase | NAD + Formate -> NADH + CO2 | cytosol | 1.17.1.9, 1.2.1.2 | 1644 | -
rxn00908_c0: glycine synthase | NAD + Glycine + Tetrahydrofolate <-> NADH + CO2 + NH3 + 5-10-Methylenetetrahydrofolate | cytosol | 1.4.4.2, 1.8.1.4, 2.1.2.10 | - | -
rxn12822_c0: L-Glutamate:ferredoxin oxidoreductase (transaminating) | 2 L-Glutamate + 2 Oxidizedferredoxin <-> 2-Oxoglutarate + L-Glutamine + 2 H+ + 2 Reducedferredoxin | cytosol | 1.4.7.1 | 2045 | -
rxn00980_c0: 2-Phosphoglycolate phosphohydrolase | H2O + 2-Phosphoglycolate -> Phosphate + Glycolate | cytosol | 3.1.3.18 | 2146 or 1657 | -
rxn00979_c0: glycolaldehyde:NAD+ oxidoreductase | H2O + NAD + Glycolaldehyde -> NADH + 2 H+ + Glycolate | cytosol | 1.2.1.21 | - | -